28118.6 (emmamglass/PATHGENN): Glycerophospholipid metabolism
Organism: Odoribacter splanchnicus
18 reactions and 16 genes.
The model file names no subsystems; reactions are grouped by the subsystem or pathway that their identifiers have in BiGG, VMH, KEGG or MetaCyc, so a group may be only a fragment of its pathway.
The model names genes by KEGG entries, such as osp:Odosp_0508. These are probably homologs, not this organism's own genes.

1. Phsophatidyl-L-serine carboxy-lyase (rxn06090_c), EC 4.1.1.65
   ps_BS + H+ <-> Phosphatidylethanolamine + CO2  (cytosol)
   Genes: osp:Odosp_0508 or lmay:DPV73_12325

2. Phosphatidylethanolamine 2-acylhydrolase (rxn06088_c), EC 3.1.1.4
   H2O + Phosphatidylethanolamine <-> L-2-Lysophosphatidylethanolamine + Carboxylic acid + H+  (cytosol)
   Genes: osp:Odosp_0397

3. Phosphatidylserine 1-acylhydrolase (rxn06562_c), EC 3.1.1.32
   H2O + ps_BS <-> 2-Acyl-sn-glycero-3-phosphoserine + Carboxylic acid + H+  (cytosol)
   Genes: osp:Odosp_0397

4. Phosphatidylethanolamine 1-acylhydrolase (rxn06089_c), EC 3.1.1.32
   H2O + Phosphatidylethanolamine <-> L-1-Lysophosphatidylethanolamine + Carboxylic acid + H+  (cytosol)
   Genes: osp:Odosp_0397

5. L-2-Lysophosphatidylethanolamine aldehydohydrolase (rxn02450_c), EC 3.1.1.5
   L-1-Lysophosphatidylethanolamine + H2O <-> Glycerophosphoethanolamine + Carboxylic acid + H+  (cytosol)
   Genes: aym:YM304_37040 or dal:Dalk_2094

6. 1-Acyl-sn-glycero-3-phosphoethanolamine aldehydohydrolase (rxn06375_c), EC 3.1.1.5
   H2O + L-2-Lysophosphatidylethanolamine <-> Carboxylic acid + H+ + Glycerophosphoethanolamine  (cytosol)
   Genes: aym:YM304_37040 or dal:Dalk_2094

7. 2-Lysophosphatidylcholine Acylhydrolase (rxn15666_c), EC 3.1.1.5
   H2O + 2-Lysolecithin <-> Carboxylic acid + H+ + Glycerophosphocholine  (cytosol)
   Genes: aym:YM304_37040 or dal:Dalk_2094

8. 2-Acyl-sn-glycero-3-phosphocholine acylhydrolase (rxn15365_c), EC 3.1.1.5
   H2O + 3-Lysolecithin <-> Glycerophosphocholine + H+ + Fatty acid  (cytosol)
   Genes: aym:YM304_37040 or dal:Dalk_2094

9. Sn-Glycero-3-Phosphocholine Glycerophosphohydrolase (rxn33398_c), EC 3.1.4.2, 3.1.4.46
   H2O + Glycerophosphocholine -> Choline + H+ + Glycerol-3-phosphate  (cytosol)
   Genes: osp:Odosp_3335 or osp:Odosp_1189

10. RXN-6841 (rxn28327_c), EC 1.1.5.3, 1.1.99.5
   Glycerol-3-phosphate + FAD <-> Glycerone-phosphate + FADH2  (cytosol)
   Genes: osp:Odosp_3326 or osp:Odosp_3321 or osp:Odosp_3327 or osp:Odosp_3328

11. 1.1.1.8-RXN (rxn37873_c), EC 1.1.1.94
   NAD + Glycerol-3-phosphate <-> NADH + H+ + Glycerone-phosphate  (cytosol)
   Genes: osp:Odosp_1679

12. Glycerol-3-Phosphate Dehydrogenase (Nad(P)+)-(Nadp) (rxn31786_c), EC 1.1.1.94
   NADP + Glycerol-3-phosphate <-> NADPH + H+ + Glycerone-phosphate  (cytosol)
   Genes: osp:Odosp_1679

13. Phosphatidylcholine 2-acylhydrolase (rxn15169_c), EC 3.1.1.4
   Lecithin + H2O <-> 2-Lysolecithin + Fatty acid + H+  (cytosol)
   Genes: osp:Odosp_0397

14. Phosphatidylcholine 1-acylhydrolase (rxn15170_c), EC 3.1.1.32
   H2O + Lecithin <-> 3-Lysolecithin + H+ + Fatty acid  (cytosol)
   Genes: osp:Odosp_0397

15. Glycerophosphodiester phosphodiesterase (Glycerophosphoethanolamine) (rxn29959_c), EC 3.1.4.2, 3.1.4.46
   H2O + Glycerophosphoethanolamine -> Aminoethanol + H+ + Glycerol-3-phosphate  (cytosol)
   Genes: osp:Odosp_3335 or osp:Odosp_1189

16. CTP:phosphatidate cytidyltransferase (rxn06043_c), EC 2.7.7.41
   CTP + 1,2-diacyl-sn-glycerol 3-phosphate <-> CDP-diacylglycerol + PPi  (cytosol)
   Genes: osp:Odosp_0509

17. cardiolipin synthase (rxn07267_c), EC 2.7.8.-
   2 Phosphatidylglycerol <-> Cardiolipin + Glycerol  (cytosol)
   Genes: xph:XppCFBP6546_13635 or osp:Odosp_3304

18. Geranylgeranyl Diphosphate:Sn-3-O-(Geranylgeranyl)Glycerol 1-Phosphate Geranylgeranyltransferase (rxn03114_c), EC 2.5.1.42
   sn-3-O-(Geranylgeranyl)glycerol 1-phosphate + Geranylgeranyl diphosphate -> 2,3-Bis-O-(geranylgeranyl)glycerol 1-phosphate + PPi + H+  (cytosol)
   Genes: osp:Odosp_0697